One subsystem of Model Exported from COBRA Toolbox (emilpaulitz/PCM), a genome-scale metabolic model of an organism or community that the file does not name: 15 reactions and 8 genes.

- NADP+ + Malate <-> NADPH + Oxaloacetate + H+, proton in the chloroplast. (S)-malate:NADP+ oxidoreductase (EC 1.1.1.82), encoded by ATIshikawa_5G56800.
- Orthophosphate + Oxaloacetate + H+, proton -> H2O, water + CO2, carbon dioxide + Phosphoenolpyruvate in the chloroplast. phosphate:oxaloacetate carboxy-lyase (adding phosphate;phosphoenolpyruvate-forming) (EC 4.1.1.31), no gene assigned. Imported from aragem model, gpr from Uniprot
- H2O, water + [FA0705] CoA 2:0 [Acetyl coenzyme A] + 3-Methyl-2-oxobutanoate -> CoA + H+, proton + alpha-Isopropylmalate in the chloroplast. acetyl-CoA:3-methyl-2-oxobutanoate C-acetyltransferase (thioester-hydrolysing, carboxymethyl-forming); (EC 2.3.3.13), encoded by ATIshikawa_1G27210 or ATIshikawa_1G66330 or ATIshikawa_5G29690 or ATIshikawa_5G29700.
- 2 Pyruvate + H+, proton -> CO2, carbon dioxide + 2-Acetolactate in the chloroplast. pyruvate:pyruvate acetaldehydetransferase (decarboxylating); (EC 2.2.1.6), encoded by ATIshikawa_3G44040.
- (R)-S-Lactoylglutathione <-> Glutathione + H+, proton + Methylglyoxal in the chloroplast. (R)-S-Lactoylglutathione methylglyoxal-lyase (isomerizing) (EC 4.4.1.5), encoded by At1g67280.
- NAD+ + CoA + Acetaldehyde <-> NADH + [FA0705] CoA 2:0 [Acetyl coenzyme A] + H+, proton in the chloroplast. acetaldehyde:NAD+ oxidoreductase (CoA-acetylating) (EC 1.2.1.10), no gene assigned. Imported from aragem model, gpr from Uniprot
- H2O, water + NAD+ + Methylglyoxal -> NADH + Pyruvate + 2 H+, proton in the chloroplast. pyruvaldehyde:NAD+ oxidoreductase; (EC 1.2.1.22, 1.2.1.23), no gene assigned. Evidence and GPR from Uniprot or BRENDA
- H2O, water + Adenosine 5-triphosphate + Pyruvate -> Orthophosphate + Adenosine 5-monophosphate + Phosphoenolpyruvate + 2 H+, proton in the chloroplast. ATP:pyruvate,water phosphotransferase (EC 2.7.9.2), no gene assigned. Evidence and GPR from Uniprot or BRENDA
- Adenosine 5-triphosphate + Pyruvate + Bicarbonate -> Adenosine 5-diphosphate + Orthophosphate + Oxaloacetate + H+, proton in the chloroplast. pyruvate:carbon-dioxide ligase (ADP-forming) (EC 6.4.1.1), no gene assigned. Evidence and GPR from Uniprot or BRENDA
- H2O, water + NADP+ + Methylglyoxal -> NADPH + Pyruvate + 2 H+, proton in the chloroplast. 2-oxopropanal:NADP+ oxidoreductase (EC 1.2.1.49), no gene assigned. Evidence and GPR from Uniprot or BRENDA
- H2O, water + NAD+ + Acetaldehyde -> NADH + Acetate + 2 H+, proton in the chloroplast. acetaldehyde:NAD+ oxidoreductase (EC 1.2.1.3, 1.2.1.5), encoded by At4g34240. Imported from aragem model, gpr from Uniprot
- H2O, water + NADP+ + Acetaldehyde -> NADPH + Acetate + 2 H+, proton in the chloroplast. acetaldehyde:NADP+ oxidoreductase (EC 1.2.1.4, 1.2.1.5), no gene assigned. Imported from aragem model, gpr from Uniprot
- Malate <-> H2O, water + Fumarate in the chloroplast. (S)-malate hydro-lyase (fumarate-forming) (EC 4.2.1.2), no gene assigned. Imported from aragem model, gpr from Uniprot
- Quinone + Succinate -> 2 H+, proton + Fumarate + Hydroquinone in the chloroplast. succinate:quinone oxidoreductase (EC 1.3.5.1), no gene assigned. Imported from aragem model, gpr from Uniprot
- NAD+ + Malate -> NADH + CO2, carbon dioxide + Pyruvate in the chloroplast. (S)-malate:NAD+ oxidoreductase (decarboxylating) (EC 1.1.1.38, 1.1.1.39), no gene assigned. Imported from aragem model, gpr from Uniprot

Genes: ATIshikawa_3G44040, ATIshikawa_5G56800, ATIshikawa_1G27210, ATIshikawa_1G66330, ATIshikawa_5G29690, ATIshikawa_5G29700, At4g34240, At1g67280

Subsystem: Pyruvate metabolism